One subsystem of iRH830_blood.smbl (St659/SodalisFBAEvolution), a genome-scale metabolic model of an organism or community that the file does not name: 8 reactions.
The model file names no subsystems; reactions are grouped by the subsystem or pathway that their identifiers have in BiGG, VMH, KEGG or MetaCyc, so a group may be only a fragment of its pathway.

1. Glycolaldehyde dehydrogenase, EC 1.2.1.21
   Glycolaldehyde + H2O + Nicotinamide adenine dinucleotide -> Glycolate C2H3O3 + 2 H+ + Nicotinamide adenine dinucleotide - reduced  (cytosol)
   Rhea http://identifiers.org/rhea/20004

2. Aminomethyltransferase, EC 2.1.2.10
   5-Formyltetrahydrofolate + H+ -> H2O + 5,10-Methenyltetrahydrofolate  (cytosol)
   Rhea http://identifiers.org/rhea/34770

3. Methenyltetrahydrofolate cyclohydrolase, EC 1.5.1.15, 3.5.4.9
   H2O + 5,10-Methenyltetrahydrofolate <-> 10-Formyltetrahydrofolate  (cytosol)
   Rhea http://identifiers.org/rhea/23703

4. Formyltetrahydrofolate deformylase, EC 3.5.1.10
   10-Formyltetrahydrofolate + H2O -> Formate + H+ + 5,6,7,8-Tetrahydrofolate  (cytosol)
   Rhea http://identifiers.org/rhea/19836

5. Glycine Cleavage System, EC 1.4.4.2, 1.8.1.4, 2.1.2.10
   Glycine + Nicotinamide adenine dinucleotide + 5,6,7,8-Tetrahydrofolate -> CO2 + 5,10-Methylenetetrahydrofolate + Nicotinamide adenine dinucleotide - reduced + Ammonium  (cytosol)
   Rhea http://identifiers.org/rhea/27761

6. Methylenetetrahydrofolate dehydrogenase (NADP), EC 1.5.1.5
   5,10-Methylenetetrahydrofolate + Nicotinamide adenine dinucleotide phosphate <-> 5,10-Methenyltetrahydrofolate + Nicotinamide adenine dinucleotide phosphate - reduced  (cytosol)
   Rhea http://identifiers.org/rhea/22814

7. Tetrahydrofolate aminomethyltransferase, EC 2.1.2.10
   H2O + 5,10-Methenyltetrahydrofolate -> 5-Formyltetrahydrofolate + H+  (cytosol)
   Rhea http://identifiers.org/rhea/34770

8. 5,10-methylenetetrahydrofolate reductase (NADH), EC 1.5.1.20
   2 H+ + 5,10-Methylenetetrahydrofolate + Nicotinamide adenine dinucleotide - reduced -> 5-Methyltetrahydrofolate + Nicotinamide adenine dinucleotide  (cytosol)
   Rhea http://identifiers.org/rhea/19824

Subsystem: Folate Metabolism